AGORA2 Sarcina nov ERR2221241: Galactose metabolism
Organism: Sarcina nov ERR2221241
6 reactions and 12 genes.

- D-Glucose 1-phosphate + H+ + UTP <-> Diphosphate + UDPglucose in the cytosol. UTP-Glucose-1-Phosphate Uridylyltransferase (EC 2.7.7.9), encoded by ERR2221241.contigs.RAST.CDS.195 or ERR2221241.contigs.RAST.CDS.186.
- UDPglucose <-> UDP-D-galactose(2-) in the cytosol. UDPglucose 4-Epimerase (EC 5.1.3.2), encoded by ERR2221241.contigs.RAST.CDS.844 or ERR2221241.contigs.RAST.CDS.1803 or ERR2221241.contigs.RAST.CDS.194.
- D-galactopyranose 1-phosphate + H+ + UTP <-> Diphosphate + UDP-D-galactose(2-) in the cytosol. Galactose-1-Phosphate Uridylyltransferase (EC 2.7.7.10, 2.7.7.64), encoded by ERR2221241.contigs.RAST.CDS.1299.
- H2O + Lactose -> D-Galactose + D-glucose in the cytosol. b-galactosidase (EC 3.2.1.23), encoded by ERR2221241.contigs.RAST.CDS.1388 or ERR2221241.contigs.RAST.CDS.1621 or ERR2221241.contigs.RAST.CDS.654 or ERR2221241.contigs.RAST.CDS.1681.
- ATP + D-Galactose -> ADP + D-galactopyranose 1-phosphate + H+ in the cytosol. Galactokinase (EC 2.7.1.6), encoded by ERR2221241.contigs.RAST.CDS.1300.
- D-Tagatose 1,6-biphosphate <-> Dihydroxyacetone phosphate + Glyceraldehyde 3-phosphate in the cytosol. Tagatose-bisphosphate aldolase (EC 4.1.2.40), encoded by ERR2221241.contigs.RAST.CDS.508.

Genes: ERR2221241.contigs.RAST.CDS.1300, ERR2221241.contigs.RAST.CDS.1299, ERR2221241.contigs.RAST.CDS.195, ERR2221241.contigs.RAST.CDS.186, ERR2221241.contigs.RAST.CDS.1388, ERR2221241.contigs.RAST.CDS.1621, ERR2221241.contigs.RAST.CDS.654, ERR2221241.contigs.RAST.CDS.1681, ERR2221241.contigs.RAST.CDS.508, ERR2221241.contigs.RAST.CDS.844, ERR2221241.contigs.RAST.CDS.1803, ERR2221241.contigs.RAST.CDS.194